Organism: Bos taurus
Category: Metabolic

Description
A triglyceride (TG, triacylglycerol, TAG, or triacylglyceride) is an ester derived from glycerol and three fatty acids. Triglycerides are the main constituents of body fat in humans and other animals, as well as vegetable fat. They are also present in the blood to enable the bidirectional transference of adipose fat and blood glucose from the liver, and are a major component of human skin oils (Wikipedia). De novo biosynthesis of triglycerides is also known as the phosphatidic acid pathway, and it is mainly associated with the liver and adipose tissue. All membrane-localized enzymes are coloured dark green in the image. First, dihydroxyacetone phosphate (or glycerone phosphate) from glycolysis is used by the cytosolic enzyme glycerol-3-phosphate dehydrogenase [NAD(+)] to synthesize sn-glycerol 3-phosphate. Second, the mitochondrial outer membrane enzyme glycerol-3-phosphate acyltransferase esterifies an acyl-group to the sn-1 position of sn-glycerol 3-phosphate to form 1-acyl-sn-glycerol 3-phosphate (lysophosphatidic acid or LPA). The next three steps are localized to the endoplasmic reticulum membrane. The enzyme 1-acyl-sn-glycerol-3-phosphate acyltransferase converts LPA into phosphatidic acid (1,2-diacyl-sn-glycerol 3-phosphate) by esterifying an acyl-group to the sn-2 position of the glycerol backbone. Next, magnesium-dependent phosphatidate phosphatase catalyzes the conversion of phosphatidic acid into diacylglycerol. Last, the enzyme diacylglycerol O-acyltransferase synthesizes triacylglycerol from diacylglycerol and a fatty acyl-CoA.

Reactions and transport
1. NADH + Dihydroxyacetone phosphate + Hydrogen Ion => NAD + Glycerol 3-phosphate; enzyme: Glycerol-3-phosphate dehydrogenase [NAD(+)], cytoplasmic (GPD1)
2. Glycerol 3-phosphate + Stearidonoyl-CoA => Coenzyme A + LPA(18:4(6Z,9Z,12Z,15Z)/0:0); enzyme: Dihydroxyacetone phosphate acyltransferase (GNPAT)
3. Transport: LPA(18:4(6Z,9Z,12Z,15Z)/0:0) [Mitochondrial Outer Membrane] => LPA(18:4(6Z,9Z,12Z,15Z)/0:0) [Endoplasmic Reticulum Membrane]
4. Docosanoyl-CoA + LPA(18:4(6Z,9Z,12Z,15Z)/0:0) => Coenzyme A + PA(18:4(6Z,9Z,12Z,15Z)/22:0); enzyme: 1-acyl-sn-glycerol-3-phosphate acyltransferase alpha (AGPAT1)
5. Water + PA(18:4(6Z,9Z,12Z,15Z)/22:0) => DG(18:4(6Z,9Z,12Z,15Z)/22:0/0:0) + Phosphate; enzyme: Lipin 1 (LPIN1)
6. DG(18:4(6Z,9Z,12Z,15Z)/22:0/0:0) + Docosanoyl-CoA => Coenzyme A + TG(18:4(6Z,9Z,12Z,15Z)/22:0/22:0); enzyme: Diacylglycerol O-acyltransferase 1 (DGAT1)

Linked pathways
Glycolysis via Dihydroxyacetone phosphate

Proteins
Glycerol-3-phosphate dehydrogenase [NAD(+)], cytoplasmic (GPD1, Q5EA88); Dihydroxyacetone phosphate acyltransferase (GNPAT, A4IF87); Lipin 1 (LPIN1, E1BPE8); Diacylglycerol O-acyltransferase 1 (DGAT1, Q8MK44); 1-acyl-sn-glycerol-3-phosphate acyltransferase alpha (AGPAT1, Q95JH2)

Metabolites
Coenzyme A; DG(18:4(6Z,9Z,12Z,15Z)/22:0/0:0); Dihydroxyacetone phosphate; Docosanoyl-CoA; Glycerol 3-phosphate; Hydrogen Ion; LPA(18:4(6Z,9Z,12Z,15Z)/0:0); NAD; NADH; PA(18:4(6Z,9Z,12Z,15Z)/22:0); Phosphate; Stearidonoyl-CoA; TG(18:4(6Z,9Z,12Z,15Z)/22:0/22:0); Water

References
PMID 8944226

Pathway: De Novo Triacylglycerol Biosynthesis TG(18:4(6Z,9Z,12Z,15Z)/22:0/22:0) (SMP0076137, PW077153)